2-Acyl-sn-glycero-3-phosphoglycerol (N-C18:0) metabolism (SMP0677183)

Organism: Escherichia coli (strain SMS-3-5 / SECEC)
Category: Metabolite Pathway / Metabolic
Propagated by homology from SMP0653541

Description:
The metabolism of 1-Acyl-sn-glycero-3-phosphoethanolamine compounds represents a tightly coordinated sequence of biosynthetic and degradative processes that connect lipid metabolism with central carbon pathways such as glycolysis. The pathway typically begins with the formation of glycerol 3-phosphate, generated through the NADPH-dependent reduction of dihydroxyacetone phosphate (DHAP) by glycerol-3-phosphate dehydrogenase, linking the lipid pathway to glycolytic intermediates. This glycerol 3-phosphate then serves as a foundational scaffold for phospholipid biosynthesis. In the first acylation step, glycerol-3-phosphate acyltransferase transfers an acyl group from a corresponding acyl-CoA (such as lauroyl-, myristoyl-, or palmitoyl-CoA) to the sn-1 position, producing a lysophosphatidic acid (LysoPA) species. A second acyl chain, typically unsaturated, is added at the sn-2 position by 1-acylglycerol-3-phosphate O-acyltransferase, forming a fully acylated phosphatidic acid (PA). This PA is then activated by CDP-diglyceride synthetase using cytidine triphosphate (CTP) to yield CDP-diacylglycerol (CDP-DG), a key intermediate in the biosynthesis of phospholipids. Through the action of phosphatidylserine synthase, L-serine is incorporated to form phosphatidylserine (PS), which is subsequently decarboxylated by phosphatidylserine decarboxylase to produce phosphatidylethanolamine (PE). This PE can then undergo N-acylation of its ethanolamine headgroup, catalyzed by phospholipase A1, which transfers an additional acyl group (often saturated) from an acyl-CoA to form 1-Acyl-sn-glycero-3-phosphoethanolamine (N-acyl-PE). At this point, the N-acyl-PE molecule may function as a membrane-associated signaling or structural lipid. However, it can also be routed back into central metabolism. Glycerophosphoryl diester phosphodiesterase hydrolyzes the compound to yield 1-acyl-sn-glycerol 3-phosphate, ethanolamine, and a proton. The liberated ethanolamine is further catabolized by ethanolamine ammonia-lyase, which converts it into acetaldehyde and ammonia. Acetaldehyde is then oxidized by acetaldehyde dehydrogenase in the presence of NAD⁺ and Coenzyme A to form acetyl-CoA, a core metabolic intermediate that feeds directly into the TCA cycle or glycolysis via the acetyl-CoA.

References:
PMID 18708504